Nicotinate and nicotinamide metabolism in Eshraghiella crossota CAG:259
Subsystem of 1263062.0 (lanl/friendlyNets), a genome-scale metabolic model of Eshraghiella crossota CAG:259. It holds 9 reactions and 6 genes.
The model file names no subsystems; reactions are grouped by the subsystem or pathway that their identifiers have in BiGG, VMH, KEGG or MetaCyc, so a group may be only a fragment of its pathway.

1. Nicotinamide-D-ribonucleotide amidohydrolase (rxn01669_c0), EC 3.5.1.42
   Nicotinamide ribonucleotide + H2O <=> Nicotinate ribonucleotide + NH3  (cytosol)
   Genes: CCY78361.1

2. ATP:nicotinamide-nucleotide adenylyltransferase (rxn02155_c0), EC 2.7.7.1, 2.7.7.18
   ATP + Nicotinate ribonucleotide <=> Deamido-NAD + PPi  (cytosol)
   Genes: CCY78406.1

3. Nicotinate D-ribonucleotide:diphosphate phosphoribosyltransferase (rxn01265_c0), EC 2.4.2.11
   PPi + Nicotinate ribonucleotide <=> PRPP + Niacin  (cytosol)
   Genes: CCY78546.1

4. nicotinic acid mononucleotide pyrophosphorylase (rxn08981_c0), EC 2.4.2.11, 6.3.4.21
   H2O + ATP + PRPP + Niacin => ADP + Phosphate + PPi + H+ + Nicotinate ribonucleotide  (cytosol)
   Genes: CCY78546.1

5. Nicotinate D-ribonucleoside:orthophosphate ribosyltransferase (rxn01647_c0), EC 2.4.2.1
   Nicotinate D-ribonucleoside + Phosphate <=> H+ + Niacin + Ribose 1-phosphate  (cytosol)
   Genes: CCY75484.1

6. N-Ribosylnicotinamide:orthophosphate ribosyltransferase (rxn01646_c0), EC 2.4.2.1
   N-Ribosylnicotinamide + Phosphate <=> H+ + Nicotinamide + Ribose 1-phosphate  (cytosol)
   Genes: CCY75484.1

7. Nicotinamide amidohydrolase (rxn00938_c0), EC 3.5.1.19, 3.5.1.4
   Nicotinamide + H2O => Niacin + NH3  (cytosol)
   Genes: CCY78545.1

8. ATP:nicotinamide-nucleotide adenylyltransferase (rxn00105_c0), EC 2.7.7.1, 2.7.7.18
   ATP + Nicotinamide ribonucleotide => NAD + PPi  (cytosol)
   Genes: CCY78406.1

9. ATP:NAD+ 2'-phosphotransferase (rxn00077_c0), EC 2.7.1.23
   ATP + NAD => NADP + ADP + H+  (cytosol)
   Genes: CCY77827.1

Genes: CCY78361.1, CCY78545.1, CCY78406.1, CCY75484.1, CCY78546.1, CCY77827.1